One subsystem of AGORA2 Bacillus thuringiensis serovar chinensis CT 43, a genome-scale metabolic model of Bacillus thuringiensis serovar chinensis CT 43, version 2.01: 17 reactions and 26 genes.

reaction | equation | compartment | EC | gene rule | PMID
aldehyde dehydrogenase (aminoacetaldehyde, nad[c]) | Aminoacetaldehyde + H2O + NAD+ <=> Glycine + 2 H+ + NADH | cytosol | 1.2.1.3 | CT43_RS17700 or CT43_RS06480 | -
2-Oxogluterate synthase | CO2 + NADH + Succinyl-CoA => 2-Oxoglutarate + CoA + NAD+ | cytosol | 1.2.4.2, 1.8.1.4, 2.3.1.61 | CT43_RS06365 or CT43_RS06360 | -
alcohol dehydrogenase (glycerol) | D-Glyceraldehyde + H+ + NADH <=> Glycerol + NAD+ | cytosol | 1.1.1.1 | CT43_RS11230 or CT43_RS13460 or CT43_RS22090 | -
alcohol dehydrogenase (butanol) | butanol + NAD+ <=> Butanal + H+ + NADH | cytosol | 1.1.1.- | unknown gene and CT43_RS18495 | -
L-Lactate dehydrogenase, irreversible | 2 Ferricytochrome c + L-lactate => 2 Ferrocytochrome C + 2 H+ + Pyruvate | cytosol | - | CT43_RS25535 or CT43_RS24650 or CT43_RS09715 | -
pyruvate formate lyase | CoA + Pyruvate => Acetyl-CoA + Formate | cytosol | 2.3.1.54 | CT43_RS02435 or CT43_RS02440 | -
acetaldehyde dehydrogenase (acetylating) | Acetaldehyde + CoA + NAD+ <=> Acetyl-CoA + H+ + NADH | cytosol | 1.2.1.10 | CT43_RS22090 | -
Acetyl-CoA:carbon-dioxide ligase (ADP-forming) | Acetyl-CoA + Carboxybiotin-carboxyl-carrier protein => Holocarboxylase (biotin covalent bound to Lys residue of apoC) + Malonyl-CoA | cytosol | 6.4.1.2 | (CT43_RS15155 or CT43_RS23250) and CT43_RS23255 | -
phosphotransacetylase | Acetyl-CoA + phosphate <=> Acetyl phosphate + CoA | cytosol | 2.3.1.8 | CT43_RS27365 | -
acetate kinase | Acetate + ATP <=> Acetyl phosphate + ADP | cytosol | 2.7.2.1 | CT43_RS23435 | -
pyruvate oxidase | H2O + Pyruvate + Ubiquinone-8 => Acetate + CO2 + Ubiquinol-8 | cytosol | 1.2.2.2 | CT43_RS11755 | -
pyruvate decarboxylase | H+ + Pyruvate => Acetaldehyde + CO2 | cytosol | 4.1.1.1 | CT43_RS12250 | -
L-Lactate dehydrogenase (ubiquinone) | L-lactate + Ubiquinone-8 => Pyruvate + Ubiquinol-8 | cytosol | 1.1.2.3 | CT43_RS25535 or CT43_RS24650 or CT43_RS09715 | -
L-Lactate dehydrogenase (menaquinone) | L-lactate + Menaquinone 8 => Menaquinol 8 + Pyruvate | cytosol | 1.1.2.3 | CT43_RS25535 or CT43_RS24650 or CT43_RS09715 | -
Malic Enzyme (NADP) | L-malate + NADP+ => CO2 + NADPH + Pyruvate | cytosol | 1.1.1.40 | CT43_RS02875 or CT43_RS23265 | -
Methylglyoxal Synthase | Dihydroxyacetone phosphate => methylglyoxal + phosphate | cytosol | 4.2.3.3 | CT43_RS07695 | -
Lactoylglutathione Lyase | Reduced glutathione + methylglyoxal => (R)-S-lactoylglutathionate(1-) | cytosol | 4.4.1.5 | CT43_RS26465 or CT43_RS04370 or CT43_RS15800 | -

Genes: CT43_RS17700, CT43_RS06480, CT43_RS22090, CT43_RS15155, CT43_RS23250, CT43_RS23255, CT43_RS23435, CT43_RS06365, CT43_RS06360, CT43_RS11230, CT43_RS13460, CT43_RS18495, CT43_RS26465, CT43_RS04370, CT43_RS15800, CT43_RS25535, CT43_RS24650, CT43_RS09715, CT43_RS02875, CT43_RS23265, CT43_RS07695, CT43_RS02435, CT43_RS02440, CT43_RS11755, CT43_RS27365, CT43_RS12250

Subsystem: Pyruvate metabolism